One subsystem of Sinorhizobium_meliloti_1021_SEED_model (diCenzo-GC/Tn-Core), a genome-scale metabolic model of Sinorhizobium meliloti 1021: 5 reactions and 2 genes.
The model file names no subsystems; reactions are grouped by the subsystem or pathway that their identifiers have in BiGG, VMH, KEGG or MetaCyc, so a group may be only a fragment of its pathway.

- H+ + 5-Dehydro-4-deoxy-D-glucarate → 2,5-Dioxopentanoate + H2O + CO2 in the cytosol_0. 5-Dehydro-4-deoxy-D-glucarate hydro-lyase (decarboxylating) (EC 4.2.1.41), encoded by sma1440.
- 2-Dehydro-3-deoxy-L-pentonate ⇌ H2O + 2,5-Dioxopentanoate in the cytosol_0. 2-Dehydro-3-deoxy-L-arabinonate hydro-lyase (EC 1.1.1.376), encoded by unknown gene.
- NAD + L-Arabinose ⇌ NADH + H+ + L-Arabinono-1,4-lactone in the cytosol_0. L-Arabinose:NAD+ 1-oxidoreductase (EC 1.1.1.376), encoded by unknown gene.
- H2O + L-Arabinono-1,4-lactone ⇌ H+ + L-Arabinonate in the cytosol_0. L-Arabinono-1,4-lactone lactonohydrolase (EC 3.1.1.15), encoded by unknown gene.
- L-Arabinonate → H2O + 2-Dehydro-3-deoxy-L-pentonate in the cytosol_0. L-Arabinonate hydro-lyase (EC 4.2.1.25), encoded by smb20890.

Subsystem: Ascorbate and aldarate metabolism